Transport reactions in Homo sapiens (part 7 of 20)
Subsystem of blankName (saracardoso/Metabolic_Models), a genome-scale metabolic model of Homo sapiens. It holds 4034 reactions and 586 genes.

1041. MAR08081
   L-dopa [cytosol] → L-dopa [extracellular]
   Genes: SLC16A10 Closed in the default model.

1042. Transport of 3-O-Methyldopa
   leucine [cytosol] + 3-O-methyldopa [extracellular] ⇌ 3-O-methyldopa [cytosol] + leucine [extracellular]
   Evidence: PMID 2095572

1043. Transport of 3-Methoxy-Tyrosine into Mitochondrial
   3-O-methyldopa [cytosol] → 3-O-methyldopa [mitochondria] Closed in the default model.

1044. Transport of L-Cystine in Exchange of L-Leucine by B0, +At Transporter
   cystine [extracellular] + leucine [cytosol] → cystine [cytosol] + leucine [extracellular]
   Genes: SLC7A9 and SLC3A1
   Evidence: PMID 10958334, 19184091, 18195088, 11546643

1045. Hydrolysis of Leucylleucine
   H2O + Leucylleucine ⇌ 2 leucine  (cytosol)
   Genes: LAP3
   Evidence: PMID 1908238, 1931152

1046. Hydrolysis of Glycylleucine
   H2O + Glycylleucine ⇌ glycine + leucine  (cytosol)
   Genes: DPEP1 or CNDP2
   Evidence: PMID 4074331, 964683

1047. Hydrolysis of Glycylycine for Uptake
   H2O + Glycyl-Glycine ⇌ 2 glycine  (cytosol)
   Genes: CNDP2 or CNDP1
   Evidence: PMID 6993048, 4652039, 4919261, 20178671, 12473676

1048. Hydrolysis of Glycylsarcosine for Uptake
   H2O + Glycylsarcosine ⇌ glycine + sarcosine  (cytosol)
   Genes: TPP1
   Evidence: PMID 6746633, 4778946, 7171621, 3293467

1049. Hydrolysis of Glycylproline
   H2O + L-Prolinylglycine ⇌ glycine + proline  (cytosol)
   Genes: PEPD
   Evidence: PMID 15552267

1050. Hydrolysis of Prolylglycine
   H2O + Glycylproline ⇌ glycine + proline  (cytosol)
   Genes: PEPD
   Evidence: PMID 14580160, 2317925, 18340504

1051. MAR05087
   proline [cytosol] → proline [extracellular]
   Genes: SLC7A2 or SLC7A8 or SLC7A5 or SLC36A1 or SLC7A1 or SLC43A1 or SLC7A7 or SLC7A3 or SLC43A2
   Evidence: PMID 12930836, 16288981, 911815, 10049700, 10574970, 11389679, 11557028, 11564694, 12824232, 14574404 Closed in the default model.

1052. MAR05322
   Na+ [extracellular] + proline [extracellular] → Na+ [cytosol] + proline [cytosol]
   Genes: SLC6A7 or SLC6A15 or SLC38A1 or SLC38A2 or SLC38A4 or SLC6A20
   Evidence: PMID 12845534, 10823827, 11452978, 15632147 Closed in the default model.

1053. MAR05506
   proline [cytosol] + serine [extracellular] ⇌ proline [extracellular] + serine [cytosol]
   Genes: SLC7A5
   Evidence: PMID 14770309, 14770310

1054. MAR05544
   proline [cytosol] + tyrosine [extracellular] ⇌ proline [extracellular] + tyrosine [cytosol]
   Genes: SLC7A5
   Evidence: PMID 14770309, 14770310

1055. MAR05564
   proline [cytosol] + valine [extracellular] ⇌ proline [extracellular] + valine [cytosol]
   Genes: SLC7A5
   Evidence: PMID 14770309, 14770310

1056. MAR05565
   proline [cytosol] + threonine [extracellular] ⇌ proline [extracellular] + threonine [cytosol]
   Genes: SLC7A5
   Evidence: PMID 14770309, 14770310

1057. MAR05740
   Na+ [extracellular] + proline [extracellular] + serine [cytosol] → Na+ [cytosol] + proline [cytosol] + serine [extracellular]
   Genes: SLC7A6
   Evidence: PMID 14770309, 14770310

1058. MAR05527
   proline [cytosol] + tryptophan [extracellular] → proline [extracellular] + tryptophan [cytosol]
   Genes: SLC7A5 or ABCA1
   Evidence: PMID 14770309, 14770310 Closed in the default model.

1059. MAR05741
   methionine [cytosol] + Na+ [extracellular] + proline [extracellular] → methionine [extracellular] + Na+ [cytosol] + proline [cytosol]
   Genes: SLC7A6
   Evidence: PMID 14770309, 14770310

1060. MAR05656
   methionine [extracellular] + Na+ [extracellular] + proline [cytosol] → methionine [cytosol] + Na+ [cytosol] + proline [extracellular]
   Genes: SLC7A6 or SLC7A5
   Evidence: PMID 14770309, 14770310

1061. MAR05771
   methionine [cytosol] + Na+ [extracellular] + valine [extracellular] → methionine [extracellular] + Na+ [cytosol] + valine [cytosol]
   Genes: SLC7A6
   Evidence: PMID 14770309, 14770310

1062. MAR05658
   methionine [extracellular] + Na+ [extracellular] + valine [cytosol] → methionine [cytosol] + Na+ [cytosol] + valine [extracellular]
   Genes: SLC7A6 or SLC7A5
   Evidence: PMID 14770309, 14770310

1063. MAR05786
   methionine [cytosol] + Na+ [extracellular] + threonine [extracellular] → methionine [extracellular] + Na+ [cytosol] + threonine [cytosol]
   Genes: SLC7A6
   Evidence: PMID 14770309, 14770310

1064. MAR05659
   methionine [extracellular] + Na+ [extracellular] + threonine [cytosol] → methionine [cytosol] + Na+ [cytosol] + threonine [extracellular]
   Genes: SLC7A6 or SLC7A5
   Evidence: PMID 14770309, 14770310

1065. MAR05112
   methionine [cytosol] → methionine [mitochondria]
   Evidence: PMID 911815, 12930836, 16288981 Closed in the default model.

1066. MAR05091
   threonine [extracellular] → threonine [cytosol]
   Genes: (SLC7A8 and SLC3A2) or SLC7A2 or SLC7A5 or SLC36A1 or SLC7A10 or SLC7A1 or SLC43A1 or SLC7A7 or SLC7A3 or SLC43A2
   Evidence: PMID 12930836, 16288981, 911815, 10049700, 10574970, 11389679, 11557028, 11564694, 12824232, 14574404 Closed in the default model.

1067. MAR05509
   serine [cytosol] + threonine [extracellular] ⇌ serine [extracellular] + threonine [cytosol]
   Genes: SLC7A5
   Evidence: PMID 14770309, 14770310

1068. MAR05079
   serine [extracellular] → serine [cytosol]
   Genes: (SLC7A8 and SLC3A2) or SLC7A2 or SLC7A5 or SLC36A1 or SLC7A10 or SLC7A1 or SLC43A1 or SLC7A7 or SLC7A3 or SLC43A2
   Evidence: PMID 12930836, 16288981, 911815, 10049700, 10574970, 11389679, 11557028, 11564694, 12824232, 14574404 Closed in the default model.

1069. MAR05501
   serine [cytosol] + tryptophan [extracellular] ⇌ serine [extracellular] + tryptophan [cytosol]
   Genes: SLC7A5
   Evidence: PMID 14770309, 14770310

1070. MAR05503
   serine [cytosol] + tyrosine [extracellular] ⇌ serine [extracellular] + tyrosine [cytosol]
   Genes: SLC7A5
   Evidence: PMID 14770309, 14770310

1071. MAR05508
   serine [cytosol] + valine [extracellular] ⇌ serine [extracellular] + valine [cytosol]
   Genes: SLC7A5
   Evidence: PMID 14770309, 14770310

1072. MAR05636
   Na+ [extracellular] + serine [extracellular] + tryptophan [cytosol] → Na+ [cytosol] + serine [cytosol] + tryptophan [extracellular]
   Genes: SLC7A6 or SLC7A5
   Evidence: PMID 14770309, 14770310

1073. MAR05665
   Na+ [extracellular] + serine [cytosol] + tryptophan [extracellular] → Na+ [cytosol] + serine [extracellular] + tryptophan [cytosol]
   Genes: SLC7A6 or SLC7A5
   Evidence: PMID 14770309, 14770310

1074. MAR05638
   Na+ [extracellular] + serine [extracellular] + tyrosine [cytosol] → Na+ [cytosol] + serine [cytosol] + tyrosine [extracellular]
   Genes: SLC7A6 or SLC7A5
   Evidence: PMID 14770309, 14770310

1075. MAR05695
   Na+ [extracellular] + serine [cytosol] + tyrosine [extracellular] → Na+ [cytosol] + serine [extracellular] + tyrosine [cytosol]
   Genes: SLC7A6
   Evidence: PMID 14770309, 14770310

1076. MAR05641
   Na+ [extracellular] + proline [cytosol] + serine [extracellular] → Na+ [cytosol] + proline [extracellular] + serine [cytosol]
   Genes: SLC7A6 or SLC7A5
   Evidence: PMID 14770309, 14770310

1077. MAR05742
   Na+ [extracellular] + proline [extracellular] + tryptophan [cytosol] → Na+ [cytosol] + proline [cytosol] + tryptophan [extracellular]
   Genes: SLC7A6
   Evidence: PMID 14770309, 14770310

1078. MAR05671
   Na+ [extracellular] + proline [cytosol] + tryptophan [extracellular] → Na+ [cytosol] + proline [extracellular] + tryptophan [cytosol]
   Genes: SLC7A6 or SLC7A5
   Evidence: PMID 14770309, 14770310

1079. MAR05744
   Na+ [extracellular] + proline [extracellular] + tyrosine [cytosol] → Na+ [cytosol] + proline [cytosol] + tyrosine [extracellular]
   Genes: SLC7A6
   Evidence: PMID 14770309, 14770310

1080. MAR05701
   Na+ [extracellular] + proline [cytosol] + tyrosine [extracellular] → Na+ [cytosol] + proline [extracellular] + tyrosine [cytosol]
   Genes: SLC7A6
   Evidence: PMID 14770309, 14770310

1081. MAR05748
   Na+ [extracellular] + proline [extracellular] + valine [cytosol] → Na+ [cytosol] + proline [cytosol] + valine [extracellular]
   Genes: SLC7A6
   Evidence: PMID 14770309, 14770310

1082. MAR05777
   Na+ [extracellular] + proline [cytosol] + valine [extracellular] → Na+ [cytosol] + proline [extracellular] + valine [cytosol]
   Genes: SLC7A6
   Evidence: PMID 14770309, 14770310

1083. MAR05749
   Na+ [extracellular] + proline [extracellular] + threonine [cytosol] → Na+ [cytosol] + proline [cytosol] + threonine [extracellular]
   Genes: SLC7A6
   Evidence: PMID 14770309, 14770310

1084. MAR05792
   Na+ [extracellular] + proline [cytosol] + threonine [extracellular] → Na+ [cytosol] + proline [extracellular] + threonine [cytosol]
   Genes: SLC7A6
   Evidence: PMID 14770309, 14770310

1085. MAR05877
   lysine [cytosol] + Na+ [extracellular] + proline [extracellular] → lysine [extracellular] + Na+ [cytosol] + proline [cytosol]
   Genes: SLC7A6
   Evidence: PMID 14770309, 14770310

1086. MAR05917
   lysine [extracellular] + proline [cytosol] → lysine [cytosol] + proline [extracellular]
   Genes: SLC7A9 and SLC7A6 and SLC3A1
   Evidence: PMID 14770309, 14770310

1087. MAR05887
   lysine [cytosol] + Na+ [extracellular] + valine [extracellular] → lysine [extracellular] + Na+ [cytosol] + valine [cytosol]
   Genes: SLC7A6
   Evidence: PMID 14770309, 14770310

1088. MAR05919
   lysine [extracellular] + valine [cytosol] → lysine [cytosol] + valine [extracellular]
   Genes: SLC7A9 and SLC7A6 and SLC3A1
   Evidence: PMID 14770309, 14770310

1089. MAR05892
   lysine [cytosol] + Na+ [extracellular] + threonine [extracellular] → lysine [extracellular] + Na+ [cytosol] + threonine [cytosol]
   Genes: SLC7A6
   Evidence: PMID 14770309, 14770310

1090. MAR05920
   lysine [extracellular] + threonine [cytosol] → lysine [cytosol] + threonine [extracellular]
   Genes: SLC7A9 and SLC7A6 and SLC3A1
   Evidence: PMID 14770309, 14770310

1091. MAR06302
   lysine [cytosol] + ornithine [mitochondria] + H+ [inner mitochondria] → H+ [mitochondria] + lysine [mitochondria] + ornithine [cytosol]
   Genes: SLC25A15 or SLC25A2
   Evidence: PMID 14598172

1092. MAR06301
   lysine [mitochondria] + ornithine [cytosol] + H+ [inner mitochondria] → H+ [mitochondria] + lysine [cytosol] + ornithine [mitochondria]
   Genes: SLC25A15 or SLC25A2
   Evidence: PMID 14598172

1093. MAR08016
   lysine [cytosol] → lysine [peroxisome]

1094. MAR08918
   lysine [cytosol] → lysine [nucleus] Closed in the default model.

1095. MAR05105
   H+ [cytosol] + ornithine [mitochondria] → H+ [mitochondria] + ornithine [cytosol]
   Genes: SLC25A15 or SLC25A2
   Evidence: PMID 14598172, 8132483

1096. MAR05864
   Na+ [extracellular] + ornithine [cytosol] + tyrosine [extracellular] → Na+ [cytosol] + ornithine [extracellular] + tyrosine [cytosol]
   Genes: SLC7A6
   Evidence: PMID 14770309, 14770310

1097. MAR05944
   ornithine [extracellular] + tryptophan [cytosol] → ornithine [cytosol] + tryptophan [extracellular]
   Genes: SLC7A9 and SLC7A6 and SLC3A1
   Evidence: PMID 14770309, 14770310

1098. MAR05879
   Na+ [extracellular] + ornithine [cytosol] + proline [extracellular] → Na+ [cytosol] + ornithine [extracellular] + proline [cytosol]
   Genes: SLC7A6
   Evidence: PMID 14770309, 14770310

1099. MAR05945
   ornithine [extracellular] + phenylalanine [cytosol] → ornithine [cytosol] + phenylalanine [extracellular]
   Genes: SLC7A9 and SLC7A6 and SLC3A1
   Evidence: PMID 14770309, 14770310

1100. MAR05889
   Na+ [extracellular] + ornithine [cytosol] + valine [extracellular] → Na+ [cytosol] + ornithine [extracellular] + valine [cytosol]
   Genes: SLC7A6
   Evidence: PMID 14770309, 14770310

1101. MAR05946
   ornithine [extracellular] + tyrosine [cytosol] → ornithine [cytosol] + tyrosine [extracellular]
   Genes: SLC7A9 and SLC7A6 and SLC3A1
   Evidence: PMID 14770309, 14770310

1102. MAR05894
   Na+ [extracellular] + ornithine [cytosol] + threonine [extracellular] → Na+ [cytosol] + ornithine [extracellular] + threonine [cytosol]
   Genes: SLC7A6
   Evidence: PMID 14770309, 14770310

1103. MAR05949
   ornithine [extracellular] + proline [cytosol] → ornithine [cytosol] + proline [extracellular]
   Genes: SLC7A9 and SLC7A6 and SLC3A1
   Evidence: PMID 14770309, 14770310

1104. MAR06373
   H+ [extracellular] + proline [extracellular] → H+ [cytosol] + proline [cytosol]
   Genes: SLC36A1 or SLC36A4 or SLC36A3 or SLC36A2
   Evidence: PMID 12748860

1105. MAR04963
   glutamate [mitochondria] + proline [cytosol] → glutamate [cytosol] + proline [mitochondria]
   Evidence: PMID 11004451, 8898903 Closed in the default model.

1106. MAR04931
   cystine [extracellular] + glutamate [cytosol] → cystine [cytosol] + glutamate [extracellular]
   Genes: SLC7A11 and SLC3A2
   Evidence: PMID 14770309, 14770310

1107. MAR04932
   glutamate [extracellular] + H+ [extracellular] + K+ [cytosol] + 3 Na+ [extracellular] → glutamate [cytosol] + H+ [cytosol] + K+ [extracellular] + 3 Na+ [cytosol]
   Genes: SLC1A3 or SLC1A6 or SLC1A1 or SLC1A2 or SLC1A7
   Evidence: PMID 14530974 Closed in the default model.

1108. MAR05332
   ATP [cytosol] + glutamate [cytosol] + H2O [cytosol] → ADP [cytosol] + glutamate [extracellular] + H+ [cytosol] + Pi [cytosol]
   Genes: SLC17A6 or SLC17A7 or SLC17A8 Closed in the default model.

1109. MAR05330
   glutamate [extracellular] + Na+ [extracellular] → glutamate [cytosol] + Na+ [cytosol]
   Genes: SLC1A3 or SLC1A6 or SLC1A1 or SLC1A2 or SLC1A7 or SLC6A19 or SLC25A20
   Evidence: PMID 10823827 Closed in the default model.

1110. MAR03825
   aspartate [mitochondria] + glutamate [cytosol] + H+ [inner mitochondria] → aspartate [cytosol] + glutamate [mitochondria] + H+ [mitochondria]
   Genes: SLC25A13 or SLC25A12
   Evidence: PMID 14598172, 18406340

1111. MAR09737
   aspartate [cytosol] → aspartate [extracellular] Closed in the default model.

1112. MAR05328
   aspartate [extracellular] + Na+ [extracellular] → aspartate [cytosol] + Na+ [cytosol]
   Genes: SLC1A3 or SLC1A6 or SLC1A1 or SLC1A2 or SLC25A20
   Evidence: PMID 10823827 Closed in the default model.

1113. MAR03863
   3-sulfinoalanine [cytosol] + aspartate [mitochondria] ⇌ 3-sulfinoalanine [mitochondria] + aspartate [cytosol]
   Genes: SLC25A13 or SLC25A12

1114. MAR03864
   3-sulfinoalanine [mitochondria] + glutamate [cytosol] + H+ [inner mitochondria] → 3-sulfinoalanine [cytosol] + glutamate [mitochondria] + H+ [mitochondria]
   Genes: SLC25A13 or SLC25A12

1115. MAR05447
   aspartate [extracellular] + H+ [extracellular] + K+ [cytosol] + 3 Na+ [extracellular] → aspartate [cytosol] + H+ [cytosol] + K+ [extracellular] + 3 Na+ [cytosol]
   Genes: SLC1A3 or SLC1A6 or SLC1A1 or SLC1A2 or SLC1A7
   Evidence: PMID 14530974 Closed in the default model.

1116. Aspartate Intake by System Asct-1 Transporter
   aspartate [extracellular] + Na+ [extracellular] + proline [cytosol] → aspartate [cytosol] + Na+ [cytosol] + proline [extracellular]
   Genes: SLC1A4
   Evidence: PMID 14502423, 11824937

1117. MAR08938
   2 Na+ [extracellular] + proline [extracellular] → 2 Na+ [cytosol] + proline [cytosol]
   Genes: SLC6A7 Closed in the default model.

1118. MAR05125
   proline [cytosol] + H+ [inner mitochondria] → H+ [mitochondria] + proline [mitochondria]
   Evidence: PMID 11004451 Closed in the default model.

1119. MAR05126
   proline [mitochondria] + H+ [inner mitochondria] → H+ [mitochondria] + proline [cytosol]

1120. Transport of L-Proline   via Proton Symport, Reversible, Lysosomal, EC 1.14.11.2
   H+ [lysosome] + proline [lysosome] ⇌ H+ [cytosol] + proline [cytosol]
   Genes: SLC36A1
   Evidence: PMID 11390972, 11959859

1121. Transport of L-Proline, Mitochondrial, EC 1.5.99.8
   proline [cytosol] → proline [mitochondria] Closed in the default model.

1122. Glutamate Intake by System Asct-1 Transporter
   glutamate [extracellular] + Na+ [extracellular] + proline [cytosol] → glutamate [cytosol] + Na+ [cytosol] + proline [extracellular]
   Genes: SLC1A4
   Evidence: PMID 14502423, 11824937

1123. MAR05122
   glutamate [cytosol] + H+ [cytosol] → glutamate [mitochondria] + H+ [mitochondria]
   Genes: SLC25A22 or SLC25A18
   Evidence: PMID 14598172, 8132483

1124. MAR08888
   glutamate [cytosol] ⇌ glutamate [endoplasmic reticulum]

1125. Orotate-Glutamate Antiport, EC 3.1.1.31
   glutamate [cytosol] + orotate [extracellular] → glutamate [extracellular] + orotate [cytosol]
   Genes: SLC22A7 Closed in the default model.

1126. Glutamate Transport by B0At3
   chloride [extracellular] + glutamate [extracellular] + Na+ [extracellular] → chloride [cytosol] + glutamate [cytosol] + Na+ [cytosol]
   Genes: CLTRN and SLC6A18 Closed in the default model.

1127. MAR04875
   orotate [cytosol] → orotate [extracellular]
   Evidence: PMID 7419607 Closed in the default model.

1128. Orotate Transporter
   H+ [extracellular] + orotate [extracellular] → H+ [cytosol] + orotate [cytosol]
   Evidence: PMID 21749716

1129. MAR09617
   chloride [extracellular] + Na+ [extracellular] + proline [extracellular] → chloride [cytosol] + Na+ [cytosol] + proline [cytosol]
   Genes: SLC6A7 Closed in the default model.

1130. Transport of L-Proline by the Apical Imino Amino Acid Transporters
   chloride [extracellular] + 2 Na+ [extracellular] + proline [extracellular] → chloride [cytosol] + 2 Na+ [cytosol] + proline [cytosol]
   Genes: CLTRN and SLC6A20
   Evidence: PMID 19657969, 15632147, 18195088, 18400692 Closed in the default model.

1131. MAR05951
   ornithine [extracellular] + valine [cytosol] → ornithine [cytosol] + valine [extracellular]
   Genes: SLC7A9 and SLC7A6 and SLC3A1
   Evidence: PMID 14770309, 14770310

1132. MAR05314
   Na+ [extracellular] + valine [extracellular] → Na+ [cytosol] + valine [cytosol]
   Genes: SLC6A15 or SLC6A19 or SLC6A14
   Evidence: PMID 12930836, 17322374 Closed in the default model.

1133. MAR05089
   valine [cytosol] → valine [extracellular]
   Genes: (SLC7A8 and SLC3A2) or SLC7A2 or SLC7A5 or SLC36A1 or SLC7A1 or SLC43A1 or SLC7A7 or SLC7A3 or SLC43A2
   Evidence: PMID 12930836, 16288981, 911815, 10049700, 10574970, 11389679, 11557028, 11564694, 12824232, 14574404 Closed in the default model.

1134. MAR05529
   tryptophan [cytosol] + valine [extracellular] → tryptophan [extracellular] + valine [cytosol]
   Genes: SLC7A5 or ABCA1
   Evidence: PMID 14770309, 14770310 Closed in the default model.

1135. MAR05317
   Na+ [extracellular] + tryptophan [extracellular] → Na+ [cytosol] + tryptophan [cytosol]
   Genes: SLC6A19 or SLC6A14 Closed in the default model.

1136. MAR05080
   tryptophan [cytosol] → tryptophan [extracellular]
   Genes: (SLC7A8 and SLC3A2) or SLC7A2 or SLC7A5 or SLC16A10 or SLC36A1 or SLC7A1 or SLC43A1 or SLC7A7 or SLC7A3 or SLC43A2
   Evidence: PMID 12930836, 16288981, 911815, 10049700, 10574970, 11389679, 11557028, 11564694, 12824232, 14574404 Closed in the default model.

1137. MAR05524
   tryptophan [cytosol] + tyrosine [extracellular] ⇌ tryptophan [extracellular] + tyrosine [cytosol]
   Genes: SLC7A5
   Evidence: PMID 14770309, 14770310

1138. MAR05530
   threonine [cytosol] + tryptophan [extracellular] → threonine [extracellular] + tryptophan [cytosol]
   Genes: SLC7A5 or ABCA1
   Evidence: PMID 14770309, 14770310 Closed in the default model.

1139. MAR05326
   Na+ [extracellular] + threonine [extracellular] → Na+ [cytosol] + threonine [cytosol]
   Genes: SLC6A15 or SLC38A1 or SLC38A2 or SLC38A4 or SLC6A14
   Evidence: PMID 12845534, 10823827, 11452978, 15632147 Closed in the default model.

1140. MAR05547
   threonine [cytosol] + tyrosine [extracellular] → threonine [extracellular] + tyrosine [cytosol]
   Genes: SLC7A5 or SLC4A5
   Evidence: PMID 14770309, 14770310 Closed in the default model.

1141. MAR05572
   threonine [cytosol] + valine [extracellular] ⇌ threonine [extracellular] + valine [cytosol]
   Genes: SLC7A5
   Evidence: PMID 14770309, 14770310

1142. MAR05785
   Na+ [extracellular] + serine [cytosol] + threonine [extracellular] → Na+ [cytosol] + serine [extracellular] + threonine [cytosol]
   Genes: SLC7A6 or SLC1A5 or SLC1A4
   Evidence: PMID 14770309, 14770310

1143. MAR05643
   Na+ [extracellular] + serine [extracellular] + valine [cytosol] → Na+ [cytosol] + serine [cytosol] + valine [extracellular]
   Genes: SLC7A6 or SLC7A5
   Evidence: PMID 14770309, 14770310

1144. MAR05770
   Na+ [extracellular] + serine [cytosol] + valine [extracellular] → Na+ [cytosol] + serine [extracellular] + valine [cytosol]
   Genes: SLC7A6
   Evidence: PMID 14770309, 14770310

1145. MAR05644
   Na+ [extracellular] + serine [extracellular] + threonine [cytosol] → Na+ [cytosol] + serine [cytosol] + threonine [extracellular]
   Genes: SLC7A6 or SLC1A5 or SLC1A4
   Evidence: PMID 14770309, 14770310

1146. MAR08687
   cystine [extracellular] + serine [cytosol] → cystine [cytosol] + serine [extracellular]
   Genes: SLC7A9 and SLC7A6 and SLC3A1

1147. MAR06374
   H+ [extracellular] + serine [extracellular] → H+ [cytosol] + serine [cytosol]
   Genes: SLC36A1 or SLC36A4 or SLC36A3 or SLC36A2
   Evidence: PMID 12748860

1148. MAR05114
   serine [cytosol] → serine [mitochondria]
   Genes: SFXN1 or SFXN3
   Evidence: PMID 30442778

1149. MAR04468
   serine [cytosol] → serine [peroxisome] Closed in the default model.

1150. MAR06375
   Na+ [extracellular] + serine [extracellular] → Na+ [cytosol] + serine [cytosol]
   Genes: SLC6A15 or SLC38A1 or SLC38A2 or SLC38A4 or SLC6A19 or SLC6A14
   Evidence: PMID 12845534, 10823827, 11452978, 15632147 Closed in the default model.

1151. MAR06381
   H+ [cytosol] + Na+ [extracellular] + serine [extracellular] → H+ [extracellular] + Na+ [cytosol] + serine [cytosol]
   Genes: SLC38A5 or SLC38A1 or SLC38A2 or SLC38A4 or SLC6A14
   Evidence: PMID 12845534 Closed in the default model.

1152. MAR08735
   H+ [cytosol] + 2 Na+ [extracellular] + serine [extracellular] → H+ [extracellular] + 2 Na+ [cytosol] + serine [cytosol]
   Genes: SLC38A5

1153. MAR09600
   chloride [extracellular] + 2 Na+ [extracellular] + serine [extracellular] → chloride [cytosol] + 2 Na+ [cytosol] + serine [cytosol]
   Genes: SLC6A9 or SLC6A14 Closed in the default model.

1154. Serine Transport by B0At3
   chloride [extracellular] + Na+ [extracellular] + serine [extracellular] → chloride [cytosol] + Na+ [cytosol] + serine [cytosol]
   Genes: CLTRN and SLC6A18 Closed in the default model.

1155. MAR05787
   Na+ [extracellular] + threonine [extracellular] + tryptophan [cytosol] → Na+ [cytosol] + threonine [cytosol] + tryptophan [extracellular]
   Genes: SLC7A6
   Evidence: PMID 14770309, 14770310

1156. MAR05674
   Na+ [extracellular] + threonine [cytosol] + tryptophan [extracellular] → Na+ [cytosol] + threonine [extracellular] + tryptophan [cytosol]
   Genes: SLC7A6 or SLC7A5
   Evidence: PMID 14770309, 14770310

1157. MAR05788
   Na+ [extracellular] + phenylalanine [cytosol] + threonine [extracellular] → Na+ [cytosol] + phenylalanine [extracellular] + threonine [cytosol]
   Genes: SLC7A6
   Evidence: PMID 14770309, 14770310

1158. MAR05704
   Na+ [extracellular] + threonine [cytosol] + tyrosine [extracellular] → Na+ [cytosol] + threonine [extracellular] + tyrosine [cytosol]
   Genes: SLC7A6
   Evidence: PMID 14770309, 14770310

1159. MAR05789
   Na+ [extracellular] + threonine [extracellular] + tyrosine [cytosol] → Na+ [cytosol] + threonine [cytosol] + tyrosine [extracellular]
   Genes: SLC7A6
   Evidence: PMID 14770309, 14770310

1160. MAR05779
   Na+ [extracellular] + threonine [cytosol] + valine [extracellular] → Na+ [cytosol] + threonine [extracellular] + valine [cytosol]
   Genes: SLC7A6
   Evidence: PMID 14770309, 14770310

1161. MAR05794
   Na+ [extracellular] + threonine [extracellular] + valine [cytosol] → Na+ [cytosol] + threonine [cytosol] + valine [extracellular]
   Genes: SLC7A6
   Evidence: PMID 14770309, 14770310

1162. MAR05952
   ornithine [extracellular] + threonine [cytosol] → ornithine [cytosol] + threonine [extracellular]
   Genes: SLC7A9 and SLC7A6 and SLC3A1
   Evidence: PMID 14770309, 14770310

1163. Transport of L-Threonine by Atb0 Transporter
   chloride [extracellular] + 2 Na+ [extracellular] + threonine [extracellular] → chloride [cytosol] + 2 Na+ [cytosol] + threonine [cytosol]
   Genes: SLC6A14
   Evidence: PMID 18195088 Closed in the default model.

1164. MAR05117
   threonine [cytosol] → threonine [mitochondria]
   Evidence: PMID 911815, 12930836, 16288981 Closed in the default model.

1165. MAR05546
   tyrosine [cytosol] + valine [extracellular] ⇌ tyrosine [extracellular] + valine [cytosol]
   Genes: SLC7A5
   Evidence: PMID 14770309, 14770310

1166. MAR05318
   Na+ [extracellular] + tyrosine [extracellular] → Na+ [cytosol] + tyrosine [cytosol]
   Genes: SLC6A19 or SLC6A14 Closed in the default model.

1167. MAR05074
   tyrosine [cytosol] → tyrosine [extracellular]
   Genes: (SLC7A8 and SLC3A2) or SLC7A2 or SLC7A5 or SLC16A10 or SLC36A1 or SLC7A1 or SLC43A1 or SLC7A7 or SLC7A3 or SLC43A2
   Evidence: PMID 12930836, 16288981, 911815, 10049700, 10574970, 11389679, 11557028, 11564694, 12824232, 14574404 Closed in the default model.

1168. MAR05697
   Na+ [extracellular] + tryptophan [cytosol] + tyrosine [extracellular] → Na+ [cytosol] + tryptophan [extracellular] + tyrosine [cytosol]
   Genes: SLC7A6
   Evidence: PMID 14770309, 14770310

1169. MAR05668
   Na+ [extracellular] + tryptophan [extracellular] + tyrosine [cytosol] → Na+ [cytosol] + tryptophan [cytosol] + tyrosine [extracellular]
   Genes: SLC7A6 or SLC7A5
   Evidence: PMID 14770309, 14770310

1170. MAR05772
   Na+ [extracellular] + tryptophan [cytosol] + valine [extracellular] → Na+ [cytosol] + tryptophan [extracellular] + valine [cytosol]
   Genes: SLC7A6
   Evidence: PMID 14770309, 14770310

1171. MAR05673
   Na+ [extracellular] + tryptophan [extracellular] + valine [cytosol] → Na+ [cytosol] + tryptophan [cytosol] + valine [extracellular]
   Genes: SLC7A6 or SLC7A5
   Evidence: PMID 14770309, 14770310

1172. Transport of 3-Hydroxy-L-Kynurenine
   tryptophan [cytosol] + 3-hydroxy-L-kynurenine [extracellular] ⇌ 3-hydroxy-L-kynurenine [cytosol] + tryptophan [extracellular]
   Genes: SLC7A5

1173. Transport of L-Tryptophan by Atb0 Transporter
   chloride [extracellular] + 2 Na+ [extracellular] + tryptophan [extracellular] → chloride [cytosol] + 2 Na+ [cytosol] + tryptophan [cytosol]
   Genes: SLC6A14
   Evidence: PMID 18195088 Closed in the default model.

1174. Tyrptophan Transport by B0At3
   chloride [extracellular] + Na+ [extracellular] + tryptophan [extracellular] → chloride [cytosol] + Na+ [cytosol] + tryptophan [cytosol]
   Genes: CLTRN and SLC6A18 Closed in the default model.

1175. MAR05774
   Na+ [extracellular] + tyrosine [cytosol] + valine [extracellular] → Na+ [cytosol] + tyrosine [extracellular] + valine [cytosol]
   Genes: SLC7A6
   Evidence: PMID 14770309, 14770310

1176. MAR05703
   Na+ [extracellular] + tyrosine [extracellular] + valine [cytosol] → Na+ [cytosol] + tyrosine [cytosol] + valine [extracellular]
   Genes: SLC7A6
   Evidence: PMID 14770309, 14770310

1177. MAR05099
   tyrosine [cytosol] + H+ [inner mitochondria] → H+ [mitochondria] + tyrosine [mitochondria]
   Evidence: PMID 12930836, 16288981, 911815, 10049700, 10574970, 11389679, 11557028, 11564694, 12824232, 14574404 Closed in the default model.

1178. Vesicular Transport
   tyrosine [cytosol] → tyrosine [mitochondria]
   Evidence: PMID 10049700, 10574970, 11389679, 11557028, 11564694, 12824232, 12930836, 14574404, 16288981, 911815

1179. MAR09598
   chloride [extracellular] + 2 Na+ [extracellular] + valine [extracellular] → chloride [cytosol] + 2 Na+ [cytosol] + valine [cytosol]
   Genes: SLC6A9 or SLC6A14 Closed in the default model.

1180. MAR05118
   valine [cytosol] + H+ [inner mitochondria] → H+ [mitochondria] + valine [mitochondria] Closed in the default model.

1181. Valine Reversible Mitochondrial Transport
   valine [cytosol] ⇌ valine [mitochondria]
   Evidence: PMID 11004451

1182. Valine Transport by B0At3
   chloride [extracellular] + Na+ [extracellular] + valine [extracellular] → chloride [cytosol] + Na+ [cytosol] + valine [cytosol]
   Genes: CLTRN and SLC6A18 Closed in the default model.

1183. Transport of L-Tyrosine by Atb0 Transporter
   chloride [extracellular] + 2 Na+ [extracellular] + tyrosine [extracellular] → chloride [cytosol] + 2 Na+ [cytosol] + tyrosine [cytosol]
   Genes: SLC6A14
   Evidence: PMID 18195088 Closed in the default model.

1184. Tyrosine Transport by B0At3
   chloride [extracellular] + Na+ [extracellular] + tyrosine [extracellular] → chloride [cytosol] + Na+ [cytosol] + tyrosine [cytosol]
   Genes: CLTRN and SLC6A18 Closed in the default model.

1185. Mitochondrial Carrier (Mc) Tcdb:2.A.29.19.1
   citrulline [cytosol] + ornithine [mitochondria] → citrulline [mitochondria] + ornithine [cytosol]
   Genes: SLC25A2
   Evidence: PMID 14770309, 14770310 Closed in the default model.

1186. MAR06321
   H+ [cytosol] + lysine [mitochondria] → H+ [mitochondria] + lysine [cytosol]
   Genes: SLC25A15 or SLC25A2
   Evidence: PMID 14598172, 8132483

1187. MAR08917
   lysine [extracellular] + Na+ [extracellular] → lysine [cytosol] + Na+ [cytosol]
   Genes: SLC22A5 or SLC6A14 Closed in the default model.

1188. MAR09596
   chloride [extracellular] + lysine [extracellular] + 2 Na+ [extracellular] → chloride [cytosol] + lysine [cytosol] + 2 Na+ [cytosol]
   Genes: SLC6A9 or SLC6A14 Closed in the default model.

1189. MAR09597
   chloride [extracellular] + methionine [extracellular] + 2 Na+ [extracellular] → chloride [cytosol] + methionine [cytosol] + 2 Na+ [cytosol]
   Genes: SLC6A9 or SLC6A14 Closed in the default model.

1190. Methionine Transport by B0At3
   chloride [extracellular] + methionine [extracellular] + Na+ [extracellular] → chloride [cytosol] + methionine [cytosol] + Na+ [cytosol]
   Genes: CLTRN and SLC6A18 Closed in the default model.

1191. MAR04982
   sarcosine [cytosol] ⇌ sarcosine [extracellular]
   Evidence: PMID 11004451, 4684694, 5096515, 7388024

1192. MAR08731
   sarcosine [cytosol] → sarcosine [mitochondria] Closed in the default model.

1193. MAR03850
   sarcosine [cytosol] → sarcosine [peroxisome] Closed in the default model.

1194. MAR05115
   phenylalanine [cytosol] + H+ [inner mitochondria] → H+ [mitochondria] + phenylalanine [mitochondria]

1195. MAR05116
   phenylalanine [mitochondria] + H+ [inner mitochondria] → H+ [mitochondria] + phenylalanine [cytosol] Closed in the default model.

1196. MAR05107
   isoleucine [cytosol] + H+ [inner mitochondria] → H+ [mitochondria] + isoleucine [mitochondria] Closed in the default model.

1197. Transport of Isoleucine, Mitochondrial, EC 1.1.1.42
   isoleucine [cytosol] ⇌ isoleucine [mitochondria]
   Evidence: PMID 11004451

1198. MAR06325
   histidine [cytosol] + H+ [inner mitochondria] → H+ [mitochondria] + histidine [mitochondria]
   Genes: SLC25A2 Closed in the default model.

1199. MAR06326
   histidine [mitochondria] + H+ [inner mitochondria] → H+ [mitochondria] + histidine [cytosol]
   Genes: SLC25A2
   Evidence: PMID 14598172, 8132483 Closed in the default model.

1200. MAR09593
   chloride [extracellular] + histidine [extracellular] + 2 Na+ [extracellular] → chloride [cytosol] + histidine [cytosol] + 2 Na+ [cytosol]
   Genes: SLC6A9 or SLC6A14 Closed in the default model.

1201. MAR06380
   glutamine [extracellular] + H+ [cytosol] + Na+ [extracellular] → glutamine [cytosol] + H+ [extracellular] + Na+ [cytosol]
   Genes: SLC38A5 or SLC38A1 or SLC38A2 or SLC38A4 or SLC6A14
   Evidence: PMID 12845534 Closed in the default model.

1202. MAR08733
   D-serine [cytosol] + glutamine [extracellular] → D-serine [extracellular] + glutamine [cytosol]
   Genes: SLC7A10 and SLC3A2 Closed in the default model.

1203. MAR09191
   D-serine [extracellular] → D-serine [cytosol]
   Genes: SLC7A10 and SLC3A2 Closed in the default model.

1204. MAR08734
   D-serine [cytosol] + glycine [extracellular] → D-serine [extracellular] + glycine [cytosol]
   Genes: SLC7A10 and SLC3A2 Closed in the default model.

1205. Transport of L-Glutamine by Atb0 Transporter
   chloride [extracellular] + glutamine [extracellular] + 2 Na+ [extracellular] → chloride [cytosol] + glutamine [cytosol] + 2 Na+ [cytosol]
   Genes: SLC6A14
   Evidence: PMID 18195088 Closed in the default model.

1206. Glutamine Transport by B0At3
   chloride [extracellular] + glutamine [extracellular] + Na+ [extracellular] → chloride [cytosol] + glutamine [cytosol] + Na+ [cytosol]
   Genes: CLTRN and SLC6A18 Closed in the default model.

1207. MAR09606
   glycine [extracellular] + H+ [cytosol] + Na+ [extracellular] → glycine [cytosol] + H+ [extracellular] + Na+ [cytosol]
   Genes: SLC38A5

1208. MAR09616
   chloride [extracellular] + glycine [extracellular] + Na+ [extracellular] → chloride [cytosol] + glycine [cytosol] + Na+ [cytosol]
   Genes: SLC6A5 or SLC6A9 Closed in the default model.

1209. Diffusion of Putriscine into the Endothelial Cells
   putrescine [extracellular] ⇌ putrescine [cytosol]
   Evidence: PMID 9505881, 11564949

1210. MAR04959
   putrescine [cytosol] ⇌ putrescine [mitochondria]
   Evidence: PMID 1526979

1211. Transport of Hydroxy-Proline
   alanine [extracellular] + Na+ [extracellular] + trans-4-hydroxy-L-proline [cytosol] → alanine [cytosol] + Na+ [cytosol] + trans-4-hydroxy-L-proline [extracellular]
   Genes: SLC1A4
   Evidence: PMID 14502423, 17475673

1212. Transport of L-Oh-Proline by the Apical Imino Amino Acid Transporters in Kidney And Intestine
   chloride [extracellular] + 2 Na+ [extracellular] + trans-4-hydroxy-L-proline [extracellular] → chloride [cytosol] + 2 Na+ [cytosol] + trans-4-hydroxy-L-proline [cytosol]
   Genes: CLTRN and SLC6A20
   Evidence: PMID 19657969, 15632147, 18195088, 18400692, 19184091 Closed in the default model.

1213. Transport of Trans-4-Hydroxy-L-Proline
   trans-4-hydroxy-L-proline [extracellular] ⇌ trans-4-hydroxy-L-proline [mitochondria]

1214. Alanine Transport by B0At3
   alanine [extracellular] + chloride [extracellular] + Na+ [extracellular] → alanine [cytosol] + chloride [cytosol] + Na+ [cytosol]
   Genes: CLTRN and SLC6A18 Closed in the default model.

1215. MAR09601
   beta-alanine [extracellular] + chloride [extracellular] + 2 Na+ [extracellular] → beta-alanine [cytosol] + chloride [cytosol] + 2 Na+ [cytosol]
   Genes: SLC6A6 or SLC6A9 or SLC6A14 Closed in the default model.

1216. MAR07736
   ATP [cytosol] + 3 beta-alanine [cytosol] + H2O [cytosol] → ADP [cytosol] + 3 beta-alanine [extracellular] + H+ [cytosol] + Pi [cytosol]
   Genes: SLC32A1

1217. MAR04952
   beta-alanine [extracellular] → beta-alanine [cytosol]
   Evidence: PMID 10721894, 11787643, 12269802, 12504794, 16955229, 17401668, 18599538, 3132542, 487087, 551321, 6418146, 7731061, 8010975, 8382624, 8654117, 8899554, 911815, 917262 Closed in the default model.

1218. MAR04953
   beta-alanine [cytosol] ⇌ beta-alanine [mitochondria]
   Evidence: PMID 10721894, 11787643, 12269802, 12504794, 16955229, 17401668, 18599538, 3132542, 487087, 551321, 6418146, 7731061, 8010975, 8382624, 8654117, 8899554, 911815, 917262

1219. B-Alanine Secretion via Secretory Vesicle (ATP Driven), EC 2.3.1.65
   ATP [cytosol] + beta-alanine [cytosol] + H2O [cytosol] → ADP [cytosol] + beta-alanine [extracellular] + H+ [cytosol] + Pi [cytosol]
   Genes: SLC32A1
   Evidence: PMID 12750892, 15383652 Closed in the default model.

1220. MAR09602
   beta-alanine [extracellular] + 2 chloride [extracellular] + 3 Na+ [extracellular] → beta-alanine [cytosol] + 2 chloride [cytosol] + 3 Na+ [cytosol]
   Genes: SLC6A12 Closed in the default model.

1221. Transport of Beta Alanine by Pat1 in Renal And Intestinal Cells
   beta-alanine [extracellular] + H+ [extracellular] → beta-alanine [cytosol] + H+ [cytosol]
   Genes: SLC36A1
   Evidence: PMID 17123464, 18400692, 11390972, 15345686, 18195088

1222. MAR09603
   betaine [extracellular] + 2 chloride [extracellular] + 3 Na+ [extracellular] → betaine [cytosol] + 2 chloride [cytosol] + 3 Na+ [cytosol]
   Genes: SLC6A12 Closed in the default model.

1223. MAR09604
   4-aminobutyrate [extracellular] + 2 chloride [extracellular] + 3 Na+ [extracellular] → 4-aminobutyrate [cytosol] + 2 chloride [cytosol] + 3 Na+ [cytosol]
   Genes: SLC6A12 Closed in the default model.

1224. MAR07738
   3 4-aminobutyrate [cytosol] + ATP [cytosol] + H2O [cytosol] → 3 4-aminobutyrate [extracellular] + ADP [cytosol] + H+ [cytosol] + Pi [cytosol]
   Genes: SLC32A1 Closed in the default model.

1225. MAR04691
   4-aminobutyrate [extracellular] + 2 Na+ [extracellular] → 4-aminobutyrate [cytosol] + 2 Na+ [cytosol]
   Genes: SLC6A13 or SLC6A12 or SLC6A11 or SLC6A1 Closed in the default model.

1226. MAR04692
   4-aminobutyrate [cytosol] ⇌ 4-aminobutyrate [mitochondria]

1227. GABA Secretion via Secretory Vesicle (ATP Driven)
   4-aminobutyrate [cytosol] + ATP [cytosol] + H2O [cytosol] → 4-aminobutyrate [extracellular] + ADP [cytosol] + H+ [cytosol] + Pi [cytosol]
   Genes: SLC32A1
   Evidence: PMID 12750892, 15383652 Closed in the default model.

1228. MAR08354
   4-aminobutyrate [extracellular] + H+ [extracellular] → 4-aminobutyrate [cytosol] + H+ [cytosol]
   Genes: SLC36A1

1229. MAR09613
   4-aminobutyrate [extracellular] + chloride [extracellular] + 2 Na+ [extracellular] → 4-aminobutyrate [cytosol] + chloride [cytosol] + 2 Na+ [cytosol]
   Genes: SLC6A13 or SLC6A11 or SLC6A1 Closed in the default model.

1230. GABA Transport by Bgt
   4-aminobutyrate [extracellular] + chloride [extracellular] + Na+ [extracellular] → 4-aminobutyrate [cytosol] + chloride [cytosol] + Na+ [cytosol]
   Genes: SLC6A12 Closed in the default model.

1231. MAR09620
   chloride [extracellular] + choline [extracellular] + Na+ [extracellular] → chloride [cytosol] + choline [cytosol] + Na+ [cytosol]
   Genes: SLC5A7 Closed in the default model.

1232. MAR04954
   choline [cytosol] ⇌ choline [extracellular]
   Genes: SLC44A1 or SLC22A2 or SLC44A2 or SLC44A5 or SLC44A3 or SLC22A1 or SLC22A5 or SLC44A4
   Evidence: PMID 16636297, 18632827, 8707261